One subsystem of Path2Models BMID000000141888, a genome-scale metabolic model of Acidimicrobium ferrooxidans (strain DSM 10331 / JCM 15462 / NBRC 103882 / ICP): 16 reactions and 23 genes.
The model assigns no subsystems; reactions are grouped by the KEGG pathway of their KEGG reaction, so a group may be only a fragment of its pathway. Arrows are two-way because the pipeline did not curate directions.

- ATP + L-aspartate(1-) <-> 4-phosphonato-L-aspartic acid(2-) + ADP in the intracellular. ATP:L-aspartate 4-phosphotransferase (EC 2.7.2.4), encoded by Afer_0111 or MetaCyc_GHMR_118_MONOMER.
- H(+) + 4-phosphonato-L-aspartic acid(2-) + NADPH <-> L-aspartate 4-semialdehyde + NADP(+) + phosphate in the intracellular. L-Aspartate-4-semialdehyde:NADP+ oxidoreductase (phosphorylating) (EC 1.2.1.11), encoded by Afer_0112 or MetaCyc_GHMR_119_MONOMER.
- H(+) + NADH(2-) + L-aspartate 4-semialdehyde <-> L-homoserine zwitterion + NAD(+) in the intracellular. L-Homoserine:NAD+ oxidoreductase (EC 1.1.1.3), encoded by Afer_1813.
- H(+) + L-aspartate 4-semialdehyde + NADPH <-> L-homoserine zwitterion + NADP(+) in the intracellular. L-homoserine:NADP+ oxidoreductase (EC 1.1.1.3), encoded by Afer_1813 or MetaCyc_GHMR_1855_MONOMER.
- H(+) + NADPH + (S)-2,3-dihydrodipicolinate <-> (S)-2,3,4,5-tetrahydrodipicolinate(2-) + NADP(+) in the intracellular. 2,3,4,5-Tetrahydrodipicolinate:NADP+ oxidoreductase (EC 1.3.1.26), encoded by Afer_0645.
- H(+) + NADH(2-) + (S)-2,3-dihydrodipicolinate <-> (S)-2,3,4,5-tetrahydrodipicolinate(2-) + NAD(+) in the intracellular. 2,3,4,5-Tetrahydrodipicolinate:NAD+ oxidoreductase (EC 1.3.1.26), encoded by Afer_0645.
- H2O + (S)-2,3,4,5-tetrahydrodipicolinate(2-) + succinyl-CoA(5-) <-> CoA + L-2-succinylamino-6-oxoheptanedioate(3-) in the intracellular. Succinyl-CoA:2,3,4,5-tetrahydropyridine-2,6-dicarboxylate N-succinyltransferase (EC 2.3.1.117), encoded by Afer_0660.
- L-2-succinylamino-6-oxoheptanedioate(3-) + L-glutamate <-> N-(3-carboxylatopropionyl)-LL-2,6-diaminopimelate(2-) + 2-oxoglutarate in the intracellular. N-Succinyl-L-2,6-diaminoheptanedioate:2-oxoglutarate amino-transferase (EC 2.6.1.17), encoded by MetaCyc_GHMR_1702_MONOMER.
- succinate(2-) + (2S,6S)-2,6-diaminopimelic acid dizwitterion <-> N-(3-carboxylatopropionyl)-LL-2,6-diaminopimelate(2-) + H2O in the intracellular. N-Succinyl-LL-2,6-diaminoheptanedioate amidohydrolase (EC 3.5.1.18), encoded by Afer_0661 or MetaCyc_GHMR_672_MONOMER.
- H(+) + H2O + (S)-2,3,4,5-tetrahydrodipicolinate(2-) <-> (S)-2-amino-6-oxopimelate in the intracellular. R04336 (EC 3.5.99.-), no gene assigned.
- pyruvate + L-aspartate 4-semialdehyde <-> H(+) + H2O + (4S)-4-hydroxy-2,3,4,5-tetrahydro-(2S)-dipicolinate in the intracellular. L-aspartate-4-semialdehyde hydro-lyase [adding pyruvate and cyclizing; (2S,4S)-4-hydroxy-2,3,4,5-tetrahydrodipicolinate-forming] (EC 4.3.3.-, 4.3.3.7), encoded by Afer_0646 or MetaCyc_GHMR_657_MONOMER.
- H(+) + UDP-N-acetylmuramoyl-L-alanyl-D-glutamyl-6-carboxy-L-lysyl-D-alanyl-D-alanine + ADP + phosphate <-> UDP-N-acetylmuramoyl-L-alanyl-D-gamma-glutamyl-meso-2,6-diaminoheptanedioate(4-) + ATP + D-alanyl-D-alanine in the intracellular. UDP-N-acetylmuramoyl-L-alanyl-D-glutamyl-meso-2,6-diaminoheptanedioate:D-alanyl-D-alanine ligase(ADP-forming) (EC 6.3.2.10, 6.3.2.15), encoded by Afer_0598 or MetaCyc_GHMR_1859_MONOMER.
- H(+) + UDP-N-acetylmuramoyl-L-alanyl-D-gamma-glutamyl-meso-2,6-diaminoheptanedioate(4-) + ADP + phosphate <-> ATP + meso-2,6-diaminopimelic acid dizwitterion + UDP-N-acetylmuramoyl-L-alanyl-D-glutamate(4-) in the intracellular. UDP-N-acetylmuramoyl-L-alanyl-D-glutamate:(L)-meso-2,6-diaminoheptanedioate gamma-ligase (ADP-forming) (EC 6.3.2.13), encoded by Afer_1249 or Afer_1816 or MetaCyc_GHMR_1273_MONOMER or MetaCyc_GHMR_1859_MONOMER.
- (2S,6S)-2,6-diaminopimelic acid dizwitterion <-> meso-2,6-diaminopimelic acid dizwitterion in the intracellular. LL-2,6-Diaminoheptanedioate 2-epimerase (EC 5.1.1.7), encoded by Afer_0657 or MetaCyc_GHMR_668_MONOMER.
- H(+) + meso-2,6-diaminopimelic acid dizwitterion <-> CO(2) + L-lysinium(1+) in the intracellular. meso-2,6-diaminoheptanedioate carboxy-lyase (L-lysine-forming) (EC 4.1.1.20), encoded by Afer_1814 or MetaCyc_GHMR_1856_MONOMER.
- H2O + but-1-ene-1,2,4-tricarboxylate <-> (2R)-homocitrate in the intracellular. 2-Hydroxybutane-1,2,4-tricarboxylate hydro-lyase (EC 4.2.1.114, 4.2.1.36, 4.2.1.79), encoded by Afer_1408.

Genes: Afer_0111, MetaCyc_GHMR_118_MONOMER, Afer_0112, MetaCyc_GHMR_119_MONOMER, Afer_1813, MetaCyc_GHMR_1855_MONOMER, Afer_0598, MetaCyc_GHMR_1859_MONOMER, Afer_0646, MetaCyc_GHMR_657_MONOMER, Afer_0645, Afer_0660, Afer_0661, MetaCyc_GHMR_672_MONOMER, Afer_0657, MetaCyc_GHMR_668_MONOMER, Afer_1814, MetaCyc_GHMR_1856_MONOMER, Afer_1249, Afer_1816, MetaCyc_GHMR_1273_MONOMER, Afer_1408, MetaCyc_GHMR_1702_MONOMER

Subsystem: Lysine biosynthesis